Tryptophan metabolism in Homo sapiens
Subsystem of blankName (saracardoso/Metabolic_Models), a genome-scale metabolic model of Homo sapiens. It holds 14 reactions and 19 genes.

1. MAR03164, EC 4.2.1.17
   crotonyl-CoA + H2O → (S)-3-hydroxybutyryl-CoA  (mitochondria)
   Genes: HADHA and EHHADH and ECHS1
   Evidence: PMID 1735445, 8012501, 8188243, 13295248

2. MAR03166, EC 1.1.1.35, 1.1.1.211
   (S)-3-hydroxybutyryl-CoA + NAD+ → acetoacetyl-CoA + H+ + NADH  (mitochondria)
   Genes: HSD17B10 and HADHA and HADH
   Evidence: PMID 10231530, 10329704, 1651711, 1735445, 6773478, 7150615, 8188243, 8687463, 9553139, 8687463, 10231530

3. MAR03885, EC 2.3.1.9
   acetoacetyl-CoA + CoA ⇌ 2 acetyl-CoA  (mitochondria)
   Genes: ACAT1
   Evidence: PMID 10064897, 10806397, 1121274, 11330060, 15733928, 1679347, 16927236, 17236799, 1735445, 1979337, 3194209, 6131897, 6378901, 7911016, 8241273, 3709573

4. MAR04250
   2-amino-3-carboxymuconate semialdehyde → H+ + H2O + quinolinate  (cytosol)

5. MAR08091, EC 4.1.1.28
   3-hydroxy-L-kynurenine + H+ → 3-hydroxykynurenamine + CO2  (cytosol)
   Genes: DDC Closed in the default model.

6. MAR08092, EC 1.4.3.4
   3-hydroxykynurenamine + O2 → 4,8-dihydroxyquinoline + H+ + H2O2 + NH3  (cytosol)
   Genes: MAOB or MAOA Closed in the default model.

7. MAR08563, EC 1.2.1.4, 1.2.1.5
   H2O + indole-3-acetaldehyde + NAD+ → 2 H+ + indoleacetate + NADH  (mitochondria)
   Genes: ALDH2 or ALDH1B1 or ALDH7A1 Closed in the default model.

8. MAR08564, EC 2.6.1.7
   AKG + kynurenine → 4-(2-aminophenyl)-2,4-dioxobutanoate + glutamate  (cytosol)
   Genes: AADAT or KYAT3 or KYAT1 Closed in the default model.

9. MAR08565
   4-(2-aminophenyl)-2,4-dioxobutanoate → 4-hydroxy-2-quinolinecarboxylic acid + H2O  (cytosol) Closed in the default model.

10. MAR08566, EC 1.14.14.1
   H+ + melatonin + NADPH + O2 → 6-hydroxymelatonin + H2O + NADP+  (cytosol)
   Genes: CYP1B1 or CYP1A1 or CYP1A2 or CYP2C19 Closed in the default model.

11. RE2426C, EC 3.4.21.59
   H2O + melatonin → 6-hydroxymelatonin + 2 H+  (cytosol)
   Evidence: PMID 12044950 Closed in the default model.

12. RE2439C, EC 2.5.1.18
   4 H+ + 3 melatonin + 4 O2- → 3 formyl-N-acetyl-5-methoxykynurenamine + 2 H2O  (cytosol)
   Evidence: PMID 12044950

13. RE2601C, EC 3.4.15.1
   H2O + melatonin → H+ + melatonin radical  (cytosol)
   Evidence: PMID 12044950 Closed in the default model.

14. RE2746C
   melatonin radical → cyclic-3-hydroxymelatonin + H+  (cytosol)
   Evidence: PMID 12044950 Closed in the default model.

Genes: HADHA, EHHADH, ECHS1, HSD17B10, HADH, ACAT1, DDC, MAOB, MAOA, ALDH2, ALDH1B1, ALDH7A1, AADAT, KYAT3, KYAT1, CYP1B1, CYP1A1, CYP1A2, CYP2C19